One subsystem of 211880.31 (emmamglass/PATHGENN), a genome-scale metabolic model of Leptospira interrogans serovar Canicola: 4 reactions and 6 genes.
The model file names no subsystems; reactions are grouped by the subsystem or pathway that their identifiers have in BiGG, VMH, KEGG or MetaCyc, so a group may be only a fragment of its pathway.
Gene identifiers with a prefix, such as lil:LA_0845, appear to be sequence matches in KEGG and can belong to other species.

reaction | equation | compartment | EC | gene rule | PMID
3-Hydroxy-3-(4-Methylpent-3-En-1-Yl)Glutaryl-Coa Acetate-Lyase (7-Methyl-3-Oxooct-6-Enoyl-Coa-Forming) | 3-Hydroxy-3-(4-methylpent-3-en-1-yl)glutaryl-CoA <=> 7-Methyl-3-oxo-6-octenoyl-CoA + Acetate | cytosol | 4.1.3.26, 4.1.3.4 | lil:LA_0845 | -
7-methyl-3-oxo-6-octenoyl-CoA:acetyl-CoA C-acyltransferase | CoA + 7-Methyl-3-oxo-6-octenoyl-CoA <=> 5-Methylhex-4-enoyl-CoA + Acetyl-CoA | cytosol | 2.3.1.-, 2.3.1.16 | lil:LA_4114 or lis:LIL_11435 | -
3-methylcrotonyl-CoA:acetyl-CoA C-acyltransferase | 5-Methyl-3-oxo-4-hexenoyl-CoA + CoA <=> Acetyl-CoA + Dimethylacryloyl-CoA | cytosol | 2.3.1.-, 2.3.1.16 | lil:LA_4114 or lis:LIL_11435 | -
3-hydroxy-5-methylhex-4-enoyl-CoA hydro-lyase | (2E)-5-Methylhexa-2,4-dienoyl-CoA + H2O <=> 3-Hydroxy-5-methylhex-4-enoyl-CoA | cytosol | 4.2.1.-, 4.2.1.17 | lie:LIF_A2699 or lil:LA_1032 or lie:LIF_A2931 | -

Genes: lil:LA_0845, lil:LA_4114, lis:LIL_11435, lie:LIF_A2699, lil:LA_1032, lie:LIF_A2931

Subsystem: Geraniol degradation